Cell Envelope Biosynthesis in an organism or community that the file does not name
Subsystem of TparvaMuguga (maureencarey/paradigm), a genome-scale metabolic model of an organism or community that the file does not name. It holds 25 reactions and 5 genes.
The model file names no subsystems; reactions are grouped by the subsystem or pathway that their identifiers have in BiGG, VMH, KEGG or MetaCyc, so a group may be only a fragment of its pathway.

reaction | equation | compartment | EC | gene rule | PMID
3-oxoacyl-[acyl-carrier-protein] reductase (n-C12:0) | 3-Oxododecanoyl-[acyl-carrier protein] + H+ + Nicotinamide adenine dinucleotide phosphate - reduced → (R)-3-Hydroxydodecanoyl-[acyl-carrier protein] + Nicotinamide adenine dinucleotide phosphate | cytosol | 2.3.1.-, 2.3.1.86, 2.3.1.85, 1.1.1.100 | TP04_0605-t26_1-p1 | -
3-oxoacyl-[acyl-carrier-protein] reductase (n-C14:1) | 3-oxo-cis-myristol-7-eoyl-[acyl-carrier protein] + H+ + Nicotinamide adenine dinucleotide phosphate - reduced → (R)-3-hydroxy-cis-myristol-7-eoyl-[acyl-carrier protein] + Nicotinamide adenine dinucleotide phosphate | cytosol | 1.1.1.100 | TP04_0605-t26_1-p1 | -
3-oxoacyl-[acyl-carrier-protein] reductase (n-C16:1) | 3-oxo-cis-palm-9-eoyl-[acyl-carrier protein] + H+ + Nicotinamide adenine dinucleotide phosphate - reduced → (R)-3-hydroxy-cis-palm-9-eoyl-[acyl-carrier protein] + Nicotinamide adenine dinucleotide phosphate | cytosol | 1.1.1.100 | TP04_0605-t26_1-p1 | -
Acyl-[acyl-carrier-protein] synthetase  (n-C18:1) | Acyl carrier protein + ATP + Octadecenoate (n-C18:1) → AMP + Cis-octadec-11-enoyl-[acyl-carrier protein] (n-C18:1) + Diphosphate | cytosol | - | TP01_0119-t26_1-p1 | -
Acyl-[acyl-carrier-protein] synthetase  (n-C18:0) | Acyl carrier protein + ATP + Octadecanoate (n-C18:0) → AMP + Octadecanoyl-ACP (n-C18:0ACP) + Diphosphate | cytosol | 6.2.1.20 | TP01_0119-t26_1-p1 | -
Acyl-[acyl-carrier-protein] synthetase  (n-C8:0) | Acyl carrier protein + ATP + Octanoate (n-C8:0) → AMP + Octanoyl-ACP (n-C8:0ACP) + Diphosphate | cytosol | 6.2.1. | TP01_0119-t26_1-p1 | -
Mannose-1-phosphate guanylyltransferase (GDP) | GDP + H+ + D-Mannose 1-phosphate → GDP-D-mannose + Phosphate | cytosol | 2.7.7.22 | TP02_0639-t26_1-p1 | -
3-oxoacyl-[acyl-carrier-protein] reductase (n-C14:0) | 3-Oxotetradecanoyl-[acyl-carrier protein] + H+ + Nicotinamide adenine dinucleotide phosphate - reduced → (R)-3-Hydroxytetradecanoyl-[acyl-carrier protein] + Nicotinamide adenine dinucleotide phosphate | cytosol | 2.3.1.-, 2.3.1.86, 2.3.1.85, 1.1.1.100 | TP04_0605-t26_1-p1 | -
3-oxoacyl-[acyl-carrier-protein] reductase (n-C8:0) | 3-Oxooctanoyl-[acyl-carrier protein] + H+ + Nicotinamide adenine dinucleotide phosphate - reduced → (R)-3-Hydroxyoctanoyl-[acyl-carrier protein] + Nicotinamide adenine dinucleotide phosphate | cytosol | 2.3.1.-, 2.3.1.86, 2.3.1.85, 1.1.1.100 | TP04_0605-t26_1-p1 | -
Acyl-[acyl-carrier-protein] synthetase (n-C14:0) | Acyl carrier protein + ATP + Tetradecanoate (n-C14:0) → AMP + Myristoyl-ACP (n-C14:0ACP) + Diphosphate | cytosol | 6.2.1.20 | TP01_0119-t26_1-p1 | -
Acyl-[acyl-carrier-protein] synthetase  (n-C16:0) | Acyl carrier protein + ATP + Hexadecanoate (n-C16:0) → AMP + Palmitoyl-ACP (n-C16:0ACP) + Diphosphate | cytosol | 6.2.1.20 | TP01_0119-t26_1-p1 | -
Acyl-[acyl-carrier-protein] synthetase  (n-C16:1) | Acyl carrier protein + ATP + Hexadecenoate (n-C16:1) → AMP + Cis-hexadec-9-enoyl-[acyl-carrier protein] (n-C16:1) + Diphosphate | cytosol | - | TP01_0119-t26_1-p1 | -
Acyl-[acyl-carrier-protein] synthetase  (n-C12:0) | Acyl carrier protein + ATP + Dodecanoate (n-C12:0) → AMP + Dodecanoyl-ACP (n-C12:0ACP) + Diphosphate | cytosol | 6.2.1. | TP01_0119-t26_1-p1 | -
3-oxoacyl-[acyl-carrier-protein] reductase (n-C12:1) | 3-oxo-cis-dodec-5-enoyl-[acyl-carrier protein] + H+ + Nicotinamide adenine dinucleotide phosphate - reduced → (R)-3-hydroxy-cis-dodec-5-enoyl-[acyl-carrier protein] + Nicotinamide adenine dinucleotide phosphate | cytosol | 1.1.1.100 | TP04_0605-t26_1-p1 | -
3-oxoacyl-[acyl-carrier-protein] reductase (n-C16:0) | 3-Oxohexadecanoyl-[acyl-carrier protein] + H+ + Nicotinamide adenine dinucleotide phosphate - reduced → R-3-hydroxypalmitoyl-[acyl-carrier protein] + Nicotinamide adenine dinucleotide phosphate | cytosol | 2.3.1.-, 2.3.1.86, 2.3.1.85, 1.1.1.100 | TP04_0605-t26_1-p1 | -
3-oxoacyl-[acyl-carrier-protein] reductase (n-C18:0) | 3-Oxooctadecanoyl-[acyl-carrier protein] + H+ + Nicotinamide adenine dinucleotide phosphate - reduced → (R)-3-Hydroxyoctadecanoyl-[acyl-carrier protein] + Nicotinamide adenine dinucleotide phosphate | cytosol | 1.1.1.100 | TP04_0605-t26_1-p1 | -
Glucose-1-phosphate thymidylyltransferase | DTTP + D-Glucose 1-phosphate + H+ → DTDPglucose + Diphosphate | cytosol | 2.7.7.24 | TP02_0639-t26_1-p1 | -
Phosphoglucosamine mutase | D-Glucosamine 1-phosphate → D-Glucosamine 6-phosphate | cytosol | 5.4.2.10 | TP02_0925-t26_1-p1 | -
3-oxoacyl-[acyl-carrier-protein] reductase (n-C10:0) | 3-Oxodecanoyl-[acyl-carrier protein] + H+ + Nicotinamide adenine dinucleotide phosphate - reduced → (R)-3-Hydroxydecanoyl-[acyl-carrier protein] + Nicotinamide adenine dinucleotide phosphate | cytosol | 2.3.1.-, 2.3.1.86, 2.3.1.85, 1.1.1.100 | TP04_0605-t26_1-p1 | -
3-oxoacyl-[acyl-carrier-protein] reductase (n-C18:1) | 3-oxo-cis-vacc-11-enoyl-[acyl-carrier protein] + H+ + Nicotinamide adenine dinucleotide phosphate - reduced → (R)-3-hydroxy-cis-vacc-11-enoyl-[acyl-carrier protein] + Nicotinamide adenine dinucleotide phosphate | cytosol | 1.1.1.100 | TP04_0605-t26_1-p1 | -
3-oxoacyl-[acyl-carrier-protein] reductase (n-C4:0) | Acetoacetyl-ACP + H+ + Nicotinamide adenine dinucleotide phosphate - reduced → (3R)-3-Hydroxyacyl-[acyl-carrier protein] + Nicotinamide adenine dinucleotide phosphate | cytosol | 1.1.1.100 | TP04_0605-t26_1-p1 | -
3-oxoacyl-[acyl-carrier-protein] reductase (n-C6:0) | 3-Oxohexanoyl-[acyl-carrier protein] + H+ + Nicotinamide adenine dinucleotide phosphate - reduced → (R)-3-Hydroxyhexanoyl-[acyl-carrier protein] + Nicotinamide adenine dinucleotide phosphate | cytosol | 2.3.1.-, 2.3.1.86, 2.3.1.85, 1.1.1.100 | TP04_0605-t26_1-p1 | -
Acyl-[acyl-carrier-protein] synthetase  (n-C14:1) | Acyl carrier protein + ATP + Tetradecenoate (n-C14:1) → AMP + Diphosphate + Cis-tetradec-7-enoyl-[acyl-carrier protein] (n-C14:1) | cytosol | 6.2.1.20 | TP01_0119-t26_1-p1 | -
Acyl-[acyl-carrier-protein] synthetase  (n-C10:0) | Acyl carrier protein + ATP + Decanoate (n-C10:0) → AMP + Decanoyl-ACP (n-C10:0ACP) + Diphosphate | cytosol | 6.2.1.20 | TP01_0119-t26_1-p1 | -
Glutamine-fructose-6-phosphate transaminase | D-Fructose 6-phosphate + L-Glutamine → D-Glucosamine 6-phosphate + L-Glutamate | cytosol | 2.6.1.16 | TP02_0935-t26_1-p1 | -